Reactions with no subsystem in Streptococcus gallolyticus subsp gallolyticus ATCC 43143
Subsystem of AGORA2 Streptococcus gallolyticus subsp gallolyticus ATCC 43143, a genome-scale metabolic model of Streptococcus gallolyticus subsp gallolyticus ATCC 43143, version 2.01. It holds 4 reactions and 18 genes.

1. ATP synthase (four protons for one ATP) (ATPS4), EC 3.6.3.14
   ADP [cytosol] + 4 H+ [extracellular space] + phosphate [cytosol] => ATP [cytosol] + H2O [cytosol] + 3 H+ [cytosol]
   Genes: (981539.3.peg.2051 and 981539.3.peg.2052 and 981539.3.peg.2053 and 981539.3.peg.2054 and 981539.3.peg.2055 and 981539.3.peg.2056 and 981539.3.peg.2057 and 981539.3.peg.2058) or (981539.3.peg.770 and 981539.3.peg.771 and 981539.3.peg.772 and 981539.3.peg.773 and 981539.3.peg.774 and 981539.3.peg.775 and 981539.3.peg.776 and 981539.3.peg.777)
   MetaNetX MNXR81785

2. Fe2 NAD oxidoreductase (FE2DH)
   2 Fe2+ + H+ + NAD+ <=> 2 Fe3+ + NADH  (cytosol)
   Genes: g.3836.peg.1095
   MetaNetX MNXR7459

3. biomass095
   0.0079397 10-Formyltetrahydrofolate + 0.0079397 2-Demethylmenaquinone 8 + 0.0079397 5-Methyltetrahydrofolate + 0.0079397 acyl carrier protein + 0.0018061 Peptidoglycan polymer (n subunits) + 0.0079397 Adenosylcobalamin + 0.0018061 Anteisoheptadecanoyllipoteichoic acid (n=24), linked, unsubstituted + 0.0018061 Anteisoheptadecanoyllipoteichoic acid (n=24), linked, N-acetyl-D-glucosamine + 0.0018061 Anteisoheptadecanoyllipoteichoic acid (n=24), linked, D-alanine substituted + 0.0018061 Anteisoheptadecanoyllipoteichoic acid (n=24), linked, glucose substituted + 0.26756 L-alanine + 0.0079397 S-Adenosyl-L-methionine + 0.1934 L-arginine + 0.14833 L-asparagine + 0.14833 L-aspartate + 41.2914 ATP + 0.0079397 calcium(2+) + 0.0079397 Chloride + 0.0085871 cardiolipin (tetraoctadecanoyl, n-C18:0) + 0.0085871 cardiolipin (14-methyl-hexadecanoyl, anteiso-C17) + 0.0085871 cardiolipin (15-methyl-hexadecanoyl, iso-C17) + 0.0079397 CoA + 0.0079397 Co2+ + 0.026124 CTP + 0.0079397 Cu2+ + 0.056954 L-cysteine + 0.016794 dATP + 0.010083 dCTP + 0.010083 dGTP + DNA replication + 0.016794 dTTP + 0.0079397 FAD + 0.0079397 Fe2+ + 0.0079397 Fe3+ + 0.26101 L-glutamine + 0.26101 L-glutamate + 0.40933 Glycine + 0.0018061 glycerol teichoic acid (n=45), linked, unsubstituted + 0.0018061 glycerol teichoic acid (n=45), linked, D-ala substituted + 0.0018061 glycerol teichoic acid (n=45), linked, glucose substituted + 0.0079397 Reduced glutathione + 0.042403 GTP + 41.257 H+ + 0.081948 L-histidine + 0.0018061 Isoheptadecanoyllipoteichoic acid (n=24), linked, unsubstituted + 0.0018061 Isoheptadecanoyllipoteichoic acid (n=24), linked, N-acetyl-D-glucosamine + 0.0018061 Isoheptadecanoyllipoteichoic acid (n=24), linked, D-alanine substituted + 0.0018061 Isoheptadecanoyllipoteichoic acid (n=24), linked, glucose substituted + 0.27043 L-isoleucine + 0.0079397 potassium + 0.34746 L-leucine + 0.3237 L-lysine + 0.1135 L-methionine + 0.0079397 magnesium + 0.0079397 Mn2+ + 0.0079397 Menaquinone 8 + 0.0079397 NAD+ + 0.0079397 NADP+ + 0.0085871 phosphatidylethanolamine (dioctadecanoyl, n-C18:0) + 0.0085871 Phosphatidylethanolamine (14-methyl-hexadecanoyl, anteiso-C17) + 0.0085871 Phosphatidylethanolamine (15-methyl-hexadecanoyl, iso-C17) + 0.0085871 Phosphatidylglycerol (dioctadecanoyl, n-C18:0) + 0.0085871 Phosphatidylglycerol (14-methyl-hexadecanoyl, anteiso-C17) + 0.0085871 Phosphatidylglycerol (15-methyl-hexadecanoyl, iso-C17) + 0.17619 L-phenylalanine + 0.0079397 Protoheme + 0.16103 L-proline + Protein biosynthesis + 0.0079397 Putrescine + 0.0079397 Pyridoxal 5-phosphate + 0.0079397 Ubiquinone-8 + 0.0079397 Riboflavin + RNA transcription + 0.21675 L-serine + 0.0079397 Siroheme + 0.0079397 sulfate + 0.0079397 Spermidine + 0.0018061 Stearoyllipoteichoic acid (n=24), linked, unsubstituted + 0.0018061 Stearoyllipoteichoic acid (n=24), linked, N-acetyl-D-glucosamine + 0.0018061 Stearoyllipoteichoic acid (n=24), linked, D-alanine substituted + 0.0018061 Stearoyllipoteichoic acid (n=24), linked, glucose substituted + 0.0018061 minor teichoic acid (acetylgalactosamine glucose phosphate, n=30) + 0.0079397 5,6,7,8-Tetrahydrofolate + 0.0079397 Thiamine diphosphate + 0.18684 L-threonine + 0.054496 L-tryptophan + 0.11104 L-tyrosine + 0.0018061 Undecaprenyl diphosphate + 0.028225 UTP + 0.30772 L-valine + 0.0079397 Zinc => 0.0072242 Peptidoglycan polymer (n-1 subunits) + 41.257 ADP + 0.0079397 apoprotein + Produced biomass + 0.0079397 Cobinamide + 0.0079397 5,6-Dimethylbenzimidazole + 45.354 H2O + 41.2491 phosphate + 0.1849 Diphosphate  (cytosol)

4. flavin reductase (NAD) (FLVRx), EC 1.5.1.36, 1.5.1.41
   H+ + NADH + Riboflavin => NAD+ + Reduced riboflavin  (cytosol)
   Genes: g.3836.peg.1191
   MetaNetX MNXR82867